reconA (resendislab/Modeling_Heterogeneity_Cancer_Metabolism_MICOM): Transport, mitochondrial
Organism: Homo sapiens
73 reactions and 16 genes.

1. acetate mitochondrial transport via proton symport
   H+ [cytoplasm] + acetate [cytoplasm] <=> H+ [mitochondrion] + acetate [mitochondrion]
   Evidence: PMID 10198029, 15755952

2. Beta-alanine reversible mitochondrial transport (diffusion)
   beta-alanine [cytoplasm] <=> beta-alanine [mitochondrion]
   Evidence: PMID 15304357

3. choline transport via diffusion (cytosol to mitochondria)
   choline [cytoplasm] <=> choline [mitochondrion]
   Evidence: PMID 10984

4. CO2 transport (diffusion), mitochondrial
   CO2 [cytoplasm] <=> CO2 [mitochondrion]
   Evidence: PMID 3081508

5. CoA transporter
   coenzyme A(4-) [cytoplasm] <=> coenzyme A(4-) [mitochondrion]
   Genes: SLC25A16
   Evidence: PMID 14598172
   Note: TV May not a "real" transporter, use in heart mitochondria model only

6. deoyguanosine transport in mitochondria
   2'-deoxyguanosine [cytoplasm] <=> 2'-deoxyguanosine [mitochondrion]
   Evidence: PMID 3696164

7. dihydrofolate reversible mitochondrial transport
   dihydrofolate(2-) [cytoplasm] <=> dihydrofolate(2-) [mitochondrion]
   Evidence: PMID 11375437

8. dUDP transport via ADP antiport
   ADP(3-) [mitochondrion] + dUDP(3-) [cytoplasm] => ADP(3-) [cytoplasm] + dUDP(3-) [mitochondrion]
   Genes: SLC25A19
   Evidence: PMID 11226231

9. dGDP transport via dTDP antiport
   dGDP(2-) [cytoplasm] + dTDP(3-) [mitochondrion] => dGDP(2-) [mitochondrion] + dTDP(3-) [cytoplasm]
   Evidence: PMID 11226231

10. dUTP transport via ADP antiport
   ADP(3-) [mitochondrion] + dUTP [cytoplasm] => ADP(3-) [cytoplasm] + dUTP [mitochondrion]
   Genes: SLC25A19
   Evidence: PMID 11226231

11. fumarate transport, mitochondrial
   phosphate [mitochondrion] + fumarate(2-) [cytoplasm] <=> phosphate [cytoplasm] + fumarate(2-) [mitochondrion]
   Genes: SLC25A10
   Evidence: PMID 14598172, 3587497

12. Mitochondrial Carrier (MC) TCDB:2.A.29.2.2
   fumarate(2-) [cytoplasm] + succinate(2-) [mitochondrion] <=> succinate(2-) [cytoplasm] + fumarate(2-) [mitochondrion]
   Evidence: PMID 10585886, 14598172, 17173541, 18406340, 4424886, 4441366, 5099217, 8329439

13. Mitochondrial Carrier (MC) TCDB:2.A.29.2.2
   fumarate(2-) [cytoplasm] + (S)-malate(2-) [mitochondrion] <=> (S)-malate(2-) [cytoplasm] + fumarate(2-) [mitochondrion]
   Evidence: PMID 10585886, 14598172, 17173541, 18406340, 4424886, 4441366, 5099217, 8329439

14. citrate transport, mitochondrial
   citrate(3-) [cytoplasm] + (S)-malate(2-) [mitochondrion] <=> citrate(3-) [mitochondrion] + (S)-malate(2-) [cytoplasm]
   Genes: SLC25A1
   Evidence: PMID 14598172
   Note: antiport with malate IF

15. Mitochondrial Carrier (MC) TCDB:2.A.29.7.2
   citrate(3-) [cytoplasm] + succinate(2-) [mitochondrion] <=> citrate(3-) [mitochondrion] + succinate(2-) [cytoplasm]
   Genes: SLC25A1
   Evidence: PMID 14598172, 16919238, 17173541, 18406340, 8132483

16. Mitochondrial Carrier (MC) TCDB:2.A.29.7.2
   2-oxoglutarate(2-) [cytoplasm] + citrate(3-) [mitochondrion] <=> 2-oxoglutarate(2-) [mitochondrion] + citrate(3-) [cytoplasm]
   Genes: SLC25A1
   Evidence: PMID 14598172, 16919238, 17173541, 18406340, 8132483

17. Mitochondrial Carrier (MC) TCDB:2.A.29.2.2
   2-oxoglutarate(2-) [cytoplasm] + succinate(2-) [mitochondrion] <=> 2-oxoglutarate(2-) [mitochondrion] + succinate(2-) [cytoplasm]
   Evidence: PMID 10585886, 14598172, 17173541, 18406340, 4424886, 4441366, 5099217, 8329439

18. succinate transport, mitochondrial
   phosphate [mitochondrion] + succinate(2-) [cytoplasm] <=> phosphate [cytoplasm] + succinate(2-) [mitochondrion]
   Genes: SLC25A10
   Evidence: PMID 14598172

19. Mitochondrial Carrier (MC) TCDB:2.A.29.7.2
   isocitrate(3-) [mitochondrion] + succinate(2-) [cytoplasm] <=> isocitrate(3-) [cytoplasm] + succinate(2-) [mitochondrion]
   Genes: SLC25A1
   Evidence: PMID 14598172, 16919238, 17173541, 18406340, 8132483

20. Mitochondrial Carrier (MC) TCDB:2.A.29.7.2
   isocitrate(3-) [mitochondrion] + (S)-malate(2-) [cytoplasm] <=> isocitrate(3-) [cytoplasm] + (S)-malate(2-) [mitochondrion]
   Genes: SLC25A1
   Evidence: PMID 14598172, 16919238, 17173541, 18406340, 8132483

21. malate transport, mitochondrial
   phosphate [mitochondrion] + (S)-malate(2-) [cytoplasm] <=> phosphate [cytoplasm] + (S)-malate(2-) [mitochondrion]
   Genes: SLC25A10
   Evidence: PMID 14598172

22. glyoxylate transport, mitochondrial
   glyoxylate [cytoplasm] <=> glyoxylate [mitochondrion]
   Evidence: PMID 15240345

23. Glycine betaine transport via diffusion (mitochondria to cytosol)
   glycine betaine [mitochondrion] <=> glycine betaine [cytoplasm]
   Evidence: PMID 8443213

24. glycerol transport
   glycerol [cytoplasm] <=> glycerol [mitochondrion]

25. glycine passive transport to mitochondria
   glycine [cytoplasm] <=> glycine [mitochondrion]
   Evidence: PMID 7388024
   Note: TDV Biochim Biophys Acta. 1980 Jun 6;598(3):588-94

26. H2O transport, mitochondrial
   H2O [cytoplasm] <=> H2O [mitochondrion]
   Genes: AQP8
   Evidence: PMID 15749715

27. Hydroxymethylglutaryl-CoA reversible mitochondrial transport
   (3S)-3-hydroxy-3-methylglutaryl-CoA [cytoplasm] <=> (3S)-3-hydroxy-3-methylglutaryl-CoA [mitochondrion]
   Evidence: PMID 14713247

28. Uncoupling protein
   H+ [mitochondrial intermembrane space] => H+ [mitochondrion]
   Genes: SLC25A14 or UCP1 or UCP2 or UCP3 or SLC25A27
   Evidence: PMID 14598172

29. O2 transport (diffusion)
   dioxygen [cytoplasm] <=> dioxygen [mitochondrion]
   Evidence: PMID 2551143

30. phosphatidylethanolamine scramblase
   phosphatidylethanolamine [cytoplasm] <=> phosphatidylethanolamine [mitochondrion]

31. L-proline transport, mitochondrial
   L-proline [cytoplasm] <=> L-proline [mitochondrion]

32. Facilitated diffusion
   L-glutamate(1-) [mitochondrion] + L-proline [cytoplasm] <=> L-glutamate(1-) [cytoplasm] + L-proline [mitochondrion]
   Evidence: PMID 11004451, 8898903

33. phosphatidylserine flippase
   H2O [cytoplasm] + ATP(4-) [cytoplasm] + phosphatidyl-L-serine(1-) [cytoplasm] => ADP(3-) [cytoplasm] + H+ [cytoplasm] + phosphate [cytoplasm] + phosphatidyl-L-serine(1-) [mitochondrion]
   Genes: ATP8A1 or ATP10A
   Evidence: PMID 10856717, 10198212, 11353404
   Note: See PMID: 10856717 - flippase activity no detailed data on which compartment ATP hydrolysis occurs, so for the time being assumed to be cytosolic NJ

34. 5,6,7,8-Tetrahydrofolate transport, diffusion, mitochondrial
   (6S)-5,6,7,8-tetrahydrofolate(2-) [cytoplasm] <=> (6S)-5,6,7,8-tetrahydrofolate(2-) [mitochondrion]
   Evidence: PMID 11375437

35. Thiamine monophosphate transport, mitochondrial
   H2O [mitochondrion] + thiamine(1+) monophosphate(2-) [cytoplasm] <=> H2O [cytoplasm] + thiamine(1+) monophosphate(2-) [mitochondrion]
   Evidence: PMID 12014993, 9755848

36. Thiamine diphosphate transport in via anion antiport, mitochondria
   2 H2O [mitochondrion] + thiamine(1+) diphosphate(1-) [cytoplasm] => 2 H2O [cytoplasm] + thiamine(1+) diphosphate(1-) [mitochondrion]
   Evidence: PMID 12014993

37. Mitochondrial Carrier (MC) TCDB:2.A.29.21.1
   GTP(4-) [cytoplasm] + GDP(3-) [mitochondrion] <=> GDP(3-) [cytoplasm] + GTP(4-) [mitochondrion]
   Genes: SLC25A6
   Evidence: PMID 11078702

38. Free diffusion
   ammonium [cytoplasm] <=> ammonium [mitochondrion]
   Evidence: PMID 3888072

39. Free diffusion
   Acetone [mitochondrion] <=> Acetone [extracellular space]
   Evidence: PMID 4358819

40. Free diffusion
   hydrogencarbonate [cytoplasm] <=> hydrogencarbonate [mitochondrion]
   Evidence: PMID 911815

41. Facilitated diffusion
   dGMP(2-) [mitochondrion] => dGMP(2-) [cytoplasm]
   Evidence: PMID 14770309, 14770310

42. Facilitated diffusion
   folic acid [cytoplasm] => folic acid [mitochondrion]
   Evidence: PMID 14739191, 14977409, 14998787, 16109384, 16171773, 16750224

43. Facilitated diffusion
   dTMP(2-) [cytoplasm] <=> dTMP(2-) [mitochondrion]
   Evidence: PMID 17124168

44. Postulated transport reaction, EC 6.2.1.3
   propionyl-CoA(4-) [cytoplasm] <=> propionyl-CoA(4-) [mitochondrion]
   Evidence: PMID 8584017

45. Transport reaction
   L-alanine [cytoplasm] => L-alanine [mitochondrion]
   Evidence: PMID 12930836, 16288981, 911815

46. Active transport, EC 1.3.1.27
   pyruvate [mitochondrion] + acetoacetate [cytoplasm] <=> pyruvate [cytoplasm] + acetoacetate [mitochondrion]

47. Postulated transport reaction
   L-2-aminoadipate(1-) [mitochondrion] + L-allysine [cytoplasm] <=> L-2-aminoadipate(1-) [cytoplasm] + L-allysine [mitochondrion]
   Evidence: PMID 10049700, 10574970, 11389679, 11557028, 11564694, 12824232, 12930836, 14574404, 16288981, 911815

48. transport of dCTP into mitochondria
   dCTP [cytoplasm] => dCTP [mitochondrion]
   Evidence: PMID 16816105

49. transport of dGTP into mitochondria
   dGTP [cytoplasm] => dGTP [mitochondrion]
   Evidence: PMID 16816105

50. transport of DHAP into cytosol
   glycerone phosphate(2-) [mitochondrion] => glycerone phosphate(2-) [cytoplasm]

51. transport of dTTP into mitochondria
   dTTP(4-) [cytoplasm] => dTTP(4-) [mitochondrion]
   Evidence: PMID 16816105

52. Mitochondrial Carrier (MC) TCDB:2.A.29.19.1
   ornithine [mitochondrion] + L-citrulline [cytoplasm] <=> ornithine [cytoplasm] + L-citrulline [mitochondrion]
   Genes: SLC25A2
   Evidence: PMID 14770309, 14770310

53. Mitochondrial Carrier (MC) TCDB:2.A.29.19.1
   H+ [cytoplasm] + L-lysinium(1+) [cytoplasm] + L-citrulline [mitochondrion] => H+ [mitochondrion] + L-lysinium(1+) [mitochondrion] + L-citrulline [cytoplasm]
   Genes: SLC25A2
   Evidence: PMID 14598172

54. Mitochondrial Carrier (MC) TCDB:2.A.29.19.1
   H+ [cytoplasm] + L-lysinium(1+) [mitochondrion] + L-citrulline [cytoplasm] => H+ [mitochondrion] + L-lysinium(1+) [cytoplasm] + L-citrulline [mitochondrion]
   Genes: SLC25A2
   Evidence: PMID 14598172

55. Mitochondrial Carrier (MC) TCDB:2.A.29.19.1
   H+ [cytoplasm] + L-argininium(1+) [cytoplasm] + L-citrulline [mitochondrion] => H+ [mitochondrion] + L-argininium(1+) [mitochondrion] + L-citrulline [cytoplasm]
   Genes: SLC25A2
   Evidence: PMID 14598172

56. Mitochondrial Carrier (MC) TCDB:2.A.29.19.1
   H+ [cytoplasm] + L-lysinium(1+) [cytoplasm] + L-argininium(1+) [mitochondrion] => H+ [mitochondrion] + L-lysinium(1+) [mitochondrion] + L-argininium(1+) [cytoplasm]
   Genes: SLC25A2
   Evidence: PMID 14598172

57. Mitochondrial Carrier (MC) TCDB:2.A.29.19.1
   H+ [cytoplasm] + L-lysinium(1+) [mitochondrion] + L-argininium(1+) [cytoplasm] => H+ [mitochondrion] + L-lysinium(1+) [cytoplasm] + L-argininium(1+) [mitochondrion]
   Genes: SLC25A2
   Evidence: PMID 14598172

58. Mitochondrial Carrier (MC) TCDB:2.A.29.19.1
   H+ [cytoplasm] + ornithine [cytoplasm] + L-argininium(1+) [mitochondrion] => H+ [mitochondrion] + L-argininium(1+) [cytoplasm] + ornithine [mitochondrion]
   Genes: SLC25A2
   Evidence: PMID 14598172

59. Mitochondrial Carrier (MC) TCDB:2.A.29.19.1
   H+ [cytoplasm] + L-argininium(1+) [cytoplasm] + ornithine [mitochondrion] => H+ [mitochondrion] + ornithine [cytoplasm] + L-argininium(1+) [mitochondrion]
   Genes: SLC25A2
   Evidence: PMID 14598172

60. Mitochondrial Carrier (MC) TCDB:2.A.29.19.1
   H+ [cytoplasm] + L-argininium(1+) [mitochondrion] + L-citrulline [cytoplasm] => H+ [mitochondrion] + L-argininium(1+) [cytoplasm] + L-citrulline [mitochondrion]
   Genes: SLC25A2
   Evidence: PMID 14598172

61. Mitochondrial Carrier (MC) TCDB:2.A.29.19.1
   H+ [cytoplasm] + L-argininium(1+) [cytoplasm] + L-histidine [mitochondrion] => H+ [mitochondrion] + L-argininium(1+) [mitochondrion] + L-histidine [cytoplasm]
   Genes: SLC25A2
   Evidence: PMID 14598172

62. Mitochondrial Carrier (MC) TCDB:2.A.29.19.1, EC 4.2.1.1
   H+ [cytoplasm] + L-histidine [cytoplasm] => H+ [mitochondrion] + L-histidine [mitochondrion]
   Genes: SLC25A2
   Evidence: PMID 10938543, 11493685, 12713833, 12747791, 14640555, 17259996, 17504134, 17826101, 7011879, 7672338

63. Mitochondrial Carrier (MC) TCDB:2.A.29.19.1
   H+ [cytoplasm] + L-lysinium(1+) [cytoplasm] + L-histidine [mitochondrion] => H+ [mitochondrion] + L-lysinium(1+) [mitochondrion] + L-histidine [cytoplasm]
   Genes: SLC25A2
   Evidence: PMID 14598172

64. Mitochondrial Carrier (MC) TCDB:2.A.29.19.1
   H+ [cytoplasm] + ornithine [mitochondrion] + L-histidine [cytoplasm] => H+ [mitochondrion] + ornithine [cytoplasm] + L-histidine [mitochondrion]
   Genes: SLC25A2
   Evidence: PMID 14598172

65. Mitochondrial Carrier (MC) TCDB:2.A.29.19.1
   H+ [cytoplasm] + ornithine [cytoplasm] + L-histidine [mitochondrion] => H+ [mitochondrion] + ornithine [mitochondrion] + L-histidine [cytoplasm]
   Genes: SLC25A2
   Evidence: PMID 14598172

66. Mitochondrial Carrier (MC) TCDB:2.A.29.19.1
   H+ [cytoplasm] + L-lysinium(1+) [cytoplasm] + ornithine [mitochondrion] => H+ [mitochondrion] + ornithine [cytoplasm] + L-lysinium(1+) [mitochondrion]
   Genes: SLC25A2
   Evidence: PMID 14598172

67. Mitochondrial Carrier (MC) TCDB:2.A.29.19.1
   H+ [cytoplasm] + ornithine [cytoplasm] + L-lysinium(1+) [mitochondrion] => H+ [mitochondrion] + L-lysinium(1+) [cytoplasm] + ornithine [mitochondrion]
   Genes: SLC25A2
   Evidence: PMID 14598172

68. Mitochondrial Carrier (MC) TCDB:2.A.29.19.1
   H+ [cytoplasm] + L-citrulline [cytoplasm] + L-histidine [mitochondrion] => H+ [mitochondrion] + L-citrulline [mitochondrion] + L-histidine [cytoplasm]
   Genes: SLC25A2
   Evidence: PMID 14598172

69. Facilitated diffusion
   (R)-carnitine [cytoplasm] + O-malonylcarnitine [mitochondrion] <=> (R)-carnitine [mitochondrion] + O-malonylcarnitine [cytoplasm]
   Evidence: PMID 14598172, 1735445, 18406340, 1988962, 2351134, 2355017, 6361812, 7892212, 8132483

70. Mitochondrial Carrier (MC) TCDB:2.A.29.8.3
   (R)-carnitine [mitochondrion] + O-propanoylcarnitine [cytoplasm] => (R)-carnitine [cytoplasm] + O-propanoylcarnitine [mitochondrion]
   Genes: SLC25A20
   Evidence: PMID 14598172, 1735445, 18406340, 1988962, 2351134, 2355017, 6361812, 7892212, 8132483

71. Facilitated diffusion
   (R)-carnitine [cytoplasm] + C20:4 carnitine [peroxisome] => C20:4 carnitine [cytoplasm] + (R)-carnitine [peroxisome]
   Evidence: PMID 14598172, 1735445, 18406340, 1988962, 2351134, 2355017, 6361812, 7892212, 8132483

72. Major Facilitator(MFS) TCDB:2.A.1.4.7
   phosphate [mitochondrion] + sn-glycerol 3-phosphate(2-) [cytoplasm] => phosphate [cytoplasm] + sn-glycerol 3-phosphate(2-) [mitochondrion]
   Genes: SLC37A1
   Evidence: PMID 12811562

73. glycerol-3-phopshate transport, cytoplasm
   sn-glycerol 3-phosphate(2-) [mitochondrion] <=> sn-glycerol 3-phosphate(2-) [cytoplasm]
   Note: added during gap filling. No evidence found for such a reaction.